One subsystem of SRR9206395.asm1 (Gibbons-Lab/2021_microbiome_course_data), a genome-scale metabolic model of an organism or community that the file does not name: 5 reactions and 10 genes.
The model file names no subsystems; reactions are grouped by the subsystem or pathway that their identifiers have in BiGG, VMH, KEGG or MetaCyc, so a group may be only a fragment of its pathway.

1. FRD5, EC 1.3.99.1
   Fumarate + Menaquinol 6 => Menaquinone 6 + Succinate  (cytosol)

2. 2-oxoglutarate synthase (rev), EC 1.2.7.3
   2-Oxoglutarate + CoA + Oxidized ferredoxin => H+ + CO2 + Reduced ferredoxin + Succinyl-CoA  (cytosol)
   Genes: k141_59_32 and k141_59_33

3. Pyruvate carboxylase, EC 6.4.1.1
   ATP + Bicarbonate + Pyruvate => ADP + H+ + Oxaloacetate + Phosphate  (cytosol)
   Genes: k141_34_336 or k141_40_323 or k141_53_78 or (k141_34_336 and k141_40_324) or (k141_40_323 and k141_53_77)

4. Pyruvate dehydrogenase (dihydrolipoamide dehydrogenase) reversible, EC 1.8.1.4
   Dihydrolipoamide + NAD+ => H+ + Lipoamide + NADH  (cytosol)
   Genes: k141_10_78 or k141_28_32 or k141_53_83

5. Oxoglutarate dehydrogenase (lipoamide), EC 1.2.4.2
   2-Oxoglutarate + H+ + Lipoamide <=> CO2 + S Succinyldihydrolipoamide  (cytosol)

Genes: k141_59_32, k141_59_33, k141_34_336, k141_40_323, k141_53_78, k141_40_324, k141_53_77, k141_10_78, k141_28_32, k141_53_83

Subsystem: TCA cycle